L-histidine degradation III in Citrobacter youngae
Subsystem of Citrobacter_youngae_Metacyc (JunGeng/Microbiota-D3), a genome-scale metabolic model of Citrobacter youngae. It holds 4 reactions and 4 genes.

1. histidase, EC 4.3.1.3
   L-histidine => ammonium + urocanate  (system)
   Genes: WP_124021270.1

2. urocanase, EC 4.2.1.49
   urocanate + H2O => 4-imidazolone-5-propanoate  (system)
   Genes: WP_101741874.1

3. imidazolone-5-propionate hydrolase;imidazole propionase;imidazolonepropionase, EC 3.5.2.7
   4-imidazolone-5-propanoate + H2O => N-formimino-L-glutamate  (system)
   Genes: WP_124021273.1
   Evidence: PMID 16990261

4. methenyl tetrahydrofolate cyclohydrolase;methenyltetrahydrofolate cyclohydrolase;5,10-methenyltetrahydrofolate 5-hydrolase (decyclizing);5,10-methenyl-tetrahydropteroyl-[gamma-Glu] 5-hydrolase (decyclizing), EC 3.5.4.9
   5-10-METHENYL-THF-GLU-N + H2O <=> FORMYL-THF-GLU-N + H+  (system)
   Genes: folD [WP_005122057.1]